capsaicin biosynthesis in Roseicyclus elongatus
Subsystem of Roseibacterium-elongatum (paromita98/RECONSTRUCTION-OF-GENOME-SCALE-METABOLIC-MODEL), a genome-scale metabolic model of Roseicyclus elongatus. It holds 33 reactions and 1 gene.

1. Butanoate:CoA ligase (AMP-forming), EC 6.2.1.3
   ATP + CoA + Butyrate -> PPi + H+ + AMP + Butyryl-CoA  (cytosol)
   Genes: NZ_CP004372_1_176448_174988

2. Palmitate:CoA ligase (AMP-forming), EC 6.2.1.3
   ATP + CoA + Palmitate -> PPi + H+ + AMP + Palmitoyl-CoA  (cytosol)
   Genes: NZ_CP004372_1_176448_174988

3. FACOAL140(ISO), EC 6.2.1.3
   ATP + CoA + fa1 -> PPi + AMP + fa1coa  (cytosol)
   Genes: NZ_CP004372_1_176448_174988

4. FACOAL150(anteiso), EC 6.2.1.3
   ATP + CoA + fa4 -> PPi + AMP + fa4coa  (cytosol)
   Genes: NZ_CP004372_1_176448_174988

5. FACOAL150(ISO), EC 6.2.1.3
   ATP + CoA + fa3 -> PPi + AMP + fa3coa  (cytosol)
   Genes: NZ_CP004372_1_176448_174988

6. FACOAL160(ISO), EC 6.2.1.3
   ATP + CoA + fa6 -> PPi + AMP + fa6coa  (cytosol)
   Genes: NZ_CP004372_1_176448_174988

7. FACOAL170(anteiso), EC 6.2.1.3
   ATP + CoA + fa12 -> PPi + AMP + fa12coa  (cytosol)
   Genes: NZ_CP004372_1_176448_174988

8. FACOAL170(ISO), EC 6.2.1.3
   ATP + CoA + fa11 -> PPi + AMP + fa11coa  (cytosol)
   Genes: NZ_CP004372_1_176448_174988

9. acyl-coenzyme A ligase, EC 6.2.1.3
   ATP + CoA + Myristic acid -> PPi + H+ + AMP + Myristoyl-CoA  (cytosol)
   Genes: NZ_CP004372_1_176448_174988

10. fatty-acid-CoA ligase (decanoate transport via vectoral Co-A coupling), EC 6.2.1.3
   ATP [cytosol] + CoA [cytosol] + H+ [extracellular space] + Decanoate [extracellular space] -> PPi [cytosol] + 2 H+ [cytosol] + AMP [cytosol] + Decanoyl-CoA [cytosol]
   Genes: NZ_CP004372_1_176448_174988

11. fatty-acid-CoA ligase (dodecanoate transport via vectoral Co-A coupling), EC 6.2.1.3
   ATP [cytosol] + CoA [cytosol] + H+ [extracellular space] + ddca [extracellular space] -> PPi [cytosol] + 2 H+ [cytosol] + AMP [cytosol] + Lauroyl-CoA [cytosol]
   Genes: NZ_CP004372_1_176448_174988

12. fatty-acid-CoA ligase (tetradecanoate transport via vectoral Co-A coupling), EC 6.2.1.3
   ATP [cytosol] + CoA [cytosol] + H+ [extracellular space] + Myristic acid [extracellular space] -> PPi [cytosol] + 2 H+ [cytosol] + AMP [cytosol] + Myristoyl-CoA [cytosol]
   Genes: NZ_CP004372_1_176448_174988

13. fatty-acid-CoA ligase (tetradecenoate transport via vectoral Co-A coupling), EC 6.2.1.3
   ATP [cytosol] + CoA [cytosol] + H+ [extracellular space] + tetradecenoate [extracellular space] -> PPi [cytosol] + H+ [cytosol] + AMP [cytosol] + Tetradecenoyl-CoA [cytosol]
   Genes: NZ_CP004372_1_176448_174988

14. fatty-acid-CoA ligase (hexadecanoate transport via vectoral Co-A coupling), EC 6.2.1.3
   ATP [cytosol] + CoA [cytosol] + H+ [extracellular space] + Palmitate [extracellular space] -> PPi [cytosol] + 2 H+ [cytosol] + AMP [cytosol] + Palmitoyl-CoA [cytosol]
   Genes: NZ_CP004372_1_176448_174988

15. fatty-acid-CoA ligase (hexadecenoate transport via vectoral Co-A coupling), EC 6.2.1.3
   ATP [cytosol] + CoA [cytosol] + H+ [extracellular space] + hexadecenoate [extracellular space] -> PPi [cytosol] + H+ [cytosol] + AMP [cytosol] + Hexadecenoyl-CoA [cytosol]
   Genes: NZ_CP004372_1_176448_174988

16. fatty-acid-CoA ligase (octadecanoate transport via vectoral Co-A coupling), EC 6.2.1.3
   ATP [cytosol] + CoA [cytosol] + H+ [extracellular space] + ocdca [extracellular space] -> PPi [cytosol] + 2 H+ [cytosol] + AMP [cytosol] + strcoa [cytosol]
   Genes: NZ_CP004372_1_176448_174988

17. fatty-acid-CoA ligase (octadecenoate transport via vectoral Co-A coupling), EC 6.2.1.3
   ATP [cytosol] + CoA [cytosol] + H+ [extracellular space] + octadecenoate [extracellular space] -> PPi [cytosol] + H+ [cytosol] + AMP [cytosol] + Octadecenoyl-CoA [cytosol]
   Genes: NZ_CP004372_1_176448_174988

18. fatty-acid-CoA ligase (hexanoate transport via vectoral Co-A coupling), EC 6.2.1.3
   ATP [cytosol] + CoA [cytosol] + H+ [extracellular space] + Hexanoate [extracellular space] -> PPi [cytosol] + 2 H+ [cytosol] + AMP [cytosol] + Hexanoyl-CoA [cytosol]
   Genes: NZ_CP004372_1_176448_174988

19. fatty-acid-CoA ligase (octanoate transport via vectoral Co-A coupling), EC 6.2.1.3
   ATP [cytosol] + CoA [cytosol] + H+ [extracellular space] + octanoate [extracellular space] -> PPi [cytosol] + 2 H+ [cytosol] + AMP [cytosol] + Octanoyl-CoA [cytosol]
   Genes: NZ_CP004372_1_176448_174988

20. octanoyl-CoA ligase, EC 6.2.1.3
   ATP + CoA + octanoate -> PPi + H+ + AMP + Octanoyl-CoA  (cytosol)
   Genes: NZ_CP004372_1_176448_174988

21. fatty-acid--CoA ligase (octadecynoate), EC 6.2.1.3
   ATP + CoA + octadecynoate -> PPi + AMP + Octadecynoyl-CoA  (cytosol)
   Genes: NZ_CP004372_1_176448_174988

22. acyl-coenzyme A ligase, EC 6.2.1.3
   ATP + CoA + ocdca -> PPi + H+ + AMP + strcoa  (cytosol)
   Genes: NZ_CP004372_1_176448_174988

23. acyl-coenzyme A ligase, EC 6.2.1.3
   ATP + CoA + ddca -> PPi + H+ + AMP + Lauroyl-CoA  (cytosol)
   Genes: NZ_CP004372_1_176448_174988

24. fatty-acid--CoA ligase (decanoate), peroxisomal, EC 6.2.1.3
   ATP + CoA + Decanoate -> PPi + H+ + AMP + Decanoyl-CoA  (cytosol)
   Genes: NZ_CP004372_1_176448_174988

25. fatty-acid--CoA ligase (Iso-C16:1), EC 6.2.1.3
   ATP + CoA + Fatty acid (Iso-C16:1) <-> PPi + H+ + AMP + Iso-C16:1 CoA  (cytosol)
   Genes: NZ_CP004372_1_176448_174988

26. fatty-acid--CoA ligase (anteiso-C17:1), EC 6.2.1.3
   ATP + CoA + Fatty acid (Anteiso-C17:1) <-> PPi + H+ + AMP + Anteiso-C17:1 CoA  (cytosol)
   Genes: NZ_CP004372_1_176448_174988

27. fatty-acid--CoA ligase (Iso-C17:1), EC 6.2.1.3
   ATP + CoA + Fatty acid (Iso-C17:1) <-> PPi + H+ + AMP + Iso-C17:1 CoA  (cytosol)
   Genes: NZ_CP004372_1_176448_174988

28. fatty-acid--CoA ligase (Iso-C14:0), EC 6.2.1.3
   ATP + CoA + fa1 -> PPi + AMP + Iso-C14:0 CoA  (cytosol)
   Genes: NZ_CP004372_1_176448_174988

29. fatty-acid--CoA ligase (anteiso-C15:0), EC 6.2.1.3
   ATP + CoA + fa4 -> PPi + AMP + Anteiso-C15:0 CoA  (cytosol)
   Genes: NZ_CP004372_1_176448_174988

30. fatty-acid--CoA ligase (Iso-C15:0), EC 6.2.1.3
   ATP + CoA + fa3 -> PPi + AMP + Iso-C15:0 CoA  (cytosol)
   Genes: NZ_CP004372_1_176448_174988

31. fatty-acid--CoA ligase (Iso-C16:0), EC 6.2.1.3
   ATP + CoA + fa6 -> PPi + AMP + Iso-C16:0 CoA  (cytosol)
   Genes: NZ_CP004372_1_176448_174988

32. fatty-acid--CoA ligase (Iso-C17:0), EC 6.2.1.3
   ATP + CoA + fa11 -> PPi + AMP + Iso-C17:0 CoA  (cytosol)
   Genes: NZ_CP004372_1_176448_174988

33. acyl coa transferase (c18:1(c9)), EC 6.2.1.3
   ATP + CoA + Oleate -> PPi + H+ + AMP + cis-octadec-9-enoyl-coa  (cytosol)
   Genes: NZ_CP004372_1_176448_174988